Pyrimidine catabolism in Coprococcus comes ATCC 27758
Subsystem of AGORA 1.03 Coprococcus comes ATCC 27758, a genome-scale metabolic model of Coprococcus comes ATCC 27758. It holds 4 reactions and 5 genes.

reaction | equation | compartment | EC | gene rule | PMID
DCMPDA: DCMP Deaminase | dCMP + H2O + H+ ⇌ dUMP + Ammonium | cytosol | 3.5.4.12 | 470146.3.peg.3197 | -
DUTPDP: DUTP Diphosphatase | dUTP + H2O → dUMP + H+ + Diphosphate | cytosol | 3.6.1.-, 3.6.1.23, 3.6.1.9 | 470146.3.peg.1041 or 470146.3.peg.2865 | -
PYNP2r: Pyrimidine-Nucleoside Phosphorylase (Uracil) | phosphate + Uridine ⇌ alpha-D-Ribose 1-phosphate + uracil | cytosol | 2.4.2.2, 2.4.2.3 | 470146.3.peg.2246 | -
UP4GH: P1,P4-Bis(5-nucleosyl)-tetraphosphate nucleotidohydrolase | H2O + P1,P4-Bis(5-uridyl) tetraphosphate; UppppU ⇌ 2 H+ + UMP + UTP | cytosol | - | 470146.3.peg.2568 | -